Pathway: Vitamin B6 metabolism - Salmonella enterica subsp. enterica serovar Paratyphi B
KEGG pathway spq00750
Organism: Salmonella enterica subsp. enterica serovar Paratyphi B (Prokaryotes > Bacteria > Enterobacteria > Salmonella)
Derived from the reference map by orthology, which does not show that the pathway is active here.
Class: Metabolism > Metabolism of cofactors and vitamins

## Pyridoxal phosphate biosynthesis, erythrose-4P => pyridoxal-P (module M00124, complete in this genome)
1) D-Erythrose 4-phosphate <=> 4-Phospho-D-erythronate. D-Erythrose 4-phosphate + NAD+ + H2O <=> 4-Phospho-D-erythronate + NADH + H+ (R01825, EC 1.2.1.72). Catalysed by D-erythrose 4-phosphate dehydrogenase: SPAB_03828.
2) 4-Phospho-D-erythronate <=> 2-Oxo-3-hydroxy-4-phosphobutanoate. 4-Phospho-D-erythronate + NAD+ <=> 2-Oxo-3-hydroxy-4-phosphobutanoate + NADH + H+ (R04210, EC 1.1.1.290). Catalysed by erythronate-4-phosphate dehydrogenase: SPAB_00600.
3) 2-Oxo-3-hydroxy-4-phosphobutanoate <=> O-Phospho-4-hydroxy-L-threonine. O-Phospho-4-hydroxy-L-threonine + 2-Oxoglutarate <=> 2-Oxo-3-hydroxy-4-phosphobutanoate + L-Glutamate (R05085, EC 2.6.1.52). Catalysed by phosphoserine aminotransferase: SPAB_02539.
4) O-Phospho-4-hydroxy-L-threonine => 2-Amino-3-oxo-4-phosphonooxybutyrate. O-Phospho-4-hydroxy-L-threonine + NAD+ <=> 2-Amino-3-oxo-4-phosphonooxybutyrate + NADH + H+ (R05681, EC 1.1.1.262). Catalysed by 4-hydroxythreonine-4-phosphate dehydrogenase: SPAB_00116.
5) 2-Amino-3-oxo-4-phosphonooxybutyrate => 3-Amino-2-oxopropyl phosphate. 2-Amino-3-oxo-4-phosphonooxybutyrate <=> 3-Amino-2-oxopropyl phosphate + CO2 (R07406, EC 1.1.1.262). Catalysed by 4-hydroxythreonine-4-phosphate dehydrogenase: SPAB_00116.
6) 3-Amino-2-oxopropyl phosphate => Pyridoxine phosphate. 3-Amino-2-oxopropyl phosphate + 1-Deoxy-D-xylulose 5-phosphate <=> Pyridoxine phosphate + Orthophosphate + 2 H2O (R05838, EC 2.6.99.2). Catalysed by pyridoxine 5-phosphate synthase: SPAB_00348.
7) Pyridoxine phosphate => Pyridoxal phosphate. Pyridoxine phosphate + Oxygen <=> Hydrogen peroxide + Pyridoxal phosphate (R00278, EC 1.4.3.5). Catalysed by pyridoxamine 5'-phosphate oxidase: SPAB_01873.

## Further reactions
* O-Phospho-4-hydroxy-L-threonine => 4-Hydroxy-L-threonine. O-Phospho-4-hydroxy-L-threonine + H2O <=> 4-Hydroxy-L-threonine + Orthophosphate (R05086, EC 4.2.3.1). Catalysed by threonine synthase: SPAB_00004.
* Pyridoxal => Pyridoxal phosphate. ATP + Pyridoxal <=> ADP + Pyridoxal phosphate (R00174, EC 2.7.1.35). Catalysed by pyridoxine kinase: SPAB_00519, SPAB_01871.
* Pyridoxal phosphate => Pyridoxal. Pyridoxal phosphate + H2O <=> Pyridoxal + Orthophosphate (R00173, EC 3.1.3.74). Catalysed by pyridoxal phosphatase: SPAB_02736; sugar-phosphatase / pyridoxal phosphatase: SPAB_04915.
* Pyridoxine <=> Pyridoxal. Pyridoxine + Oxygen <=> Pyridoxal + Hydrogen peroxide (R01711, EC 1.4.3.5). Catalysed by pyridoxamine 5'-phosphate oxidase: SPAB_01873.
* Pyridoxine => Pyridoxine phosphate. ATP + Pyridoxine <=> ADP + Pyridoxine phosphate (R01909, EC 2.7.1.35). Catalysed by pyridoxine kinase: SPAB_00519, SPAB_01871.
* Pyridoxine phosphate => Pyridoxine. Pyridoxine + Orthophosphate <=> Pyridoxine phosphate + H2O (R01911, EC 3.1.3.74). Catalysed by sugar-phosphatase / pyridoxal phosphatase: SPAB_04915.
* Pyridoxamine phosphate => Pyridoxal phosphate. Pyridoxamine phosphate + H2O + Oxygen <=> Pyridoxal phosphate + Ammonia + Hydrogen peroxide (R00277, EC 1.4.3.5). Catalysed by pyridoxamine 5'-phosphate oxidase: SPAB_01873.
* Pyridoxamine <=> Pyridoxal. Pyridoxamine + H2O + Oxygen <=> Pyridoxal + Ammonia + Hydrogen peroxide (R01710, EC 1.4.3.5). Catalysed by pyridoxamine 5'-phosphate oxidase: SPAB_01873.
* Pyridoxamine => Pyridoxamine phosphate. ATP + Pyridoxamine <=> ADP + Pyridoxamine phosphate (R02493, EC 2.7.1.35). Catalysed by pyridoxine kinase: SPAB_00519, SPAB_01871.

## Modules complete in this genome
* Pyridoxal phosphate biosynthesis, erythrose-4P => pyridoxal-P (M00124)
